(aminomethyl)phosphonate degradation in Spirodela polyrhiza
Subsystem of Spirodela_polyrhiza_SEED_model (dengxiao01/model_contorl), a genome-scale metabolic model of Spirodela polyrhiza. It holds 5 reactions and 8 genes.
The model file names no subsystems; reactions are grouped by the subsystem or pathway that their identifiers have in BiGG, VMH, KEGG or MetaCyc, so a group may be only a fragment of its pathway.

- H2O + PPi <-> 2 Phosphate + H+ in the cytosol_0. diphosphate phosphohydrolase (EC 3.6.1.1), encoded by (Spipo2G0106400 or Spipo16G0053800 or Spipo29G0022300 or Spipo6G0070300 or Spipo29G0022000) or (Spipo31G0011200 or Spipo1G0016600 or Spipo3G0025000).
- H2O + PPi <-> 2 Phosphate + H+ in the stroma_0. diphosphate phosphohydrolase d0 (EC 3.6.1.1), encoded by Spipo2G0106400 or Spipo16G0053800 or Spipo29G0022300 or Spipo6G0070300 or Spipo29G0022000.
- H2O + PPi <-> 2 Phosphate + H+ in the Golgi_0. diphosphate phosphohydrolase g0 (EC 3.6.1.1), encoded by Spipo31G0011200 or Spipo1G0016600 or Spipo3G0025000.
- H2O + PPi <-> 2 Phosphate + H+ in the vacuole_0. diphosphate phosphohydrolase v0 (EC 3.6.1.1), encoded by Spipo31G0011200 or Spipo1G0016600 or Spipo3G0025000.
- H2O + PPi <-> 2 Phosphate + H+ in the cell_Wall_0. diphosphate phosphohydrolase w0 (EC 3.6.1.1), encoded by Spipo31G0011200 or Spipo1G0016600 or Spipo3G0025000.